One subsystem of AGORA2 Coprococcus nov ERR2221394, a genome-scale metabolic model of Coprococcus nov ERR2221394, version 2.01: 15 reactions and 17 genes.

reaction | equation | compartment | EC | gene rule | PMID
S-adenosylhomocysteine nucleosidase reversible | S-Adenosyl-L-homocysteine + H2O <=> Adenine + S-Ribosyl-L-homocysteine | cytosol | 3.2.2.9 | ERR2221394.contigs.RAST.CDS.1851 and ERR2221394.contigs.RAST.CDS.1851 | -
S-ribosylhomocysteine cleavage enzyme | S-Ribosyl-L-homocysteine => 4,5-dihydroxy-2,3-pentanedione + L-homocysteine | cytosol | 4.4.1.21 | ERR2221394.contigs.RAST.CDS.3603 | -
O-Acetyl-L-homoserine acetate-lyase | O-Acetyl-L-homoserine + Reduced thioredoxin + thiosulfate(2-) <=> Acetate + H+ + L-homocysteine + Sulfite + Oxidized thioredoxin | cytosol | 2.5.1.49 | ERR2221394.contigs.RAST.CDS.2054 or ERR2221394.contigs.RAST.CDS.2243 or ERR2221394.contigs.RAST.CDS.1745 | -
cysteine synthase (Thiosulfate) | O-Acetyl-L-serine + Reduced thioredoxin + thiosulfate(2-) <=> Acetate + L-cysteine + H+ + Sulfite + Oxidized thioredoxin | cytosol | 2.5.1.47 | ERR2221394.contigs.RAST.CDS.2242 or ERR2221394.contigs.RAST.CDS.2568 | -
Cysteine Desulfhydrase | L-cysteine + H2O => Hydrogen sulfide + Ammonium + Pyruvate | cytosol | 4.4.1.1 | ERR2221394.contigs.RAST.CDS.417 | -
O-acetylhomoserine (thiol)-lyase | O-Acetyl-L-homoserine + Hydrogen sulfide => Acetate + H+ + L-homocysteine | cytosol | 2.5.1.49 | ERR2221394.contigs.RAST.CDS.2054 or ERR2221394.contigs.RAST.CDS.2243 or ERR2221394.contigs.RAST.CDS.1745 | -
5-MethyltetrahydrofolateL-homocysteine S-methyltransferase | 5-Methyltetrahydrofolate + L-homocysteine <=> H+ + L-methionine + 5,6,7,8-Tetrahydrofolate | cytosol | 2.1.1.13 | ERR2221394.contigs.RAST.CDS.2725 or ERR2221394.contigs.RAST.CDS.2726 | -
Methionine Adenosyltransferase | ATP + H2O + L-methionine => S-Adenosyl-L-methionine + phosphate + Diphosphate | cytosol | 2.5.1.6 | ERR2221394.contigs.RAST.CDS.1784 or ERR2221394.contigs.RAST.CDS.307 | -
L-methionine-S-oxide reductase, reversible | L-Methionine Sulfoxide + Reduced thioredoxin <=> H2O + L-methionine + Oxidized thioredoxin | cytosol | 1.8.4.13, 1.8.4.14 | ERR2221394.contigs.RAST.CDS.2221 | -
cysteine synthase | O-Acetyl-L-serine + Hydrogen sulfide => Acetate + L-cysteine + H+ | cytosol | 2.5.1.47 | ERR2221394.contigs.RAST.CDS.2568 or ERR2221394.contigs.RAST.CDS.2242 | -
O-succinylhomoserine lyase (H2S), irreversible | Hydrogen sulfide + O-Succinyl-L-homoserine => H+ + L-homocysteine + Succinate | cytosol | 4.2.99.9 | ERR2221394.contigs.RAST.CDS.1745 or ERR2221394.contigs.RAST.CDS.2054 or ERR2221394.contigs.RAST.CDS.2243 | -
cystathionine b-lyase | L-cystathionine + H2O => L-homocysteine + Ammonium + Pyruvate | cytosol | 4.4.1.8 | ERR2221394.contigs.RAST.CDS.417 | -
homoserine O-succinyltransferase | L-homoserine + Succinyl-CoA => CoA + O-Succinyl-L-homoserine | cytosol | 2.3.1.46 | ERR2221394.contigs.RAST.CDS.1572 | -
Serine acetyltransferase (EC 2.3.1.30) | Acetyl-CoA + L-serine => O-Acetyl-L-serine + CoA | cytosol | 2.3.1.30 | ERR2221394.contigs.RAST.CDS.3133 | -
L-Serine Ammonia-Lyase Ec:4.3.1.17 | L-serine => Ammonium + Pyruvate | cytosol | 4.3.1.17 | ERR2221394.contigs.RAST.CDS.2151 and ERR2221394.contigs.RAST.CDS.2152 | -

Genes: ERR2221394.contigs.RAST.CDS.1851, ERR2221394.contigs.RAST.CDS.2054, ERR2221394.contigs.RAST.CDS.2243, ERR2221394.contigs.RAST.CDS.1745, ERR2221394.contigs.RAST.CDS.417, ERR2221394.contigs.RAST.CDS.2568, ERR2221394.contigs.RAST.CDS.2242, ERR2221394.contigs.RAST.CDS.1572, ERR2221394.contigs.RAST.CDS.1784, ERR2221394.contigs.RAST.CDS.307, ERR2221394.contigs.RAST.CDS.2221, ERR2221394.contigs.RAST.CDS.2725, ERR2221394.contigs.RAST.CDS.2726, ERR2221394.contigs.RAST.CDS.3603, ERR2221394.contigs.RAST.CDS.3133, ERR2221394.contigs.RAST.CDS.2151, ERR2221394.contigs.RAST.CDS.2152

Subsystem: Methionine and cysteine metabolism